matlab (sysbiolux/ISB705MetabolicNetworkModeling): Biotin metabolism
Organism: Homo sapiens
10 reactions and 2 genes.

1. "Apocarboxylase Formation, Mitochondrial" (APOCFm)
   Apocarboxlase (No Lys Residue) + L-Lysine -> Hydrogen Ion + H2O + Apoc-Lysine  (mitochondrion)

2. "Holocarboxylase Synthestase (Biotin Protein Ligase), Mitochondrial" (BTNPLm)
   Apoc-Lysine + Biotinyl-5'-AMP -> Hydrogen Ion + AMP + Holocarboxylase (Biotin Covalent Bound To Lys Residue Of Apoc)  (mitochondrion)
   Genes: HLCS

3. "Proteolysis of ApoC-Lys-Biotin, Mitochondrial" (APOC_LYS_BTNPm)
   H2O + Holocarboxylase (Biotin Covalent Bound To Lys Residue Of Apoc) -> Apocarboxlase (No Lys Residue) + Biocytin  (mitochondrion)

4. "Biotinidase (Biotin), Mitochondrial" (BTNDm), EC 3.5.1.12
   H2O + Biocytin -> L-Lysine + Biotin  (mitochondrion)
   Genes: BTD

5. "Biotin-[Acetyl Coenzyme A-Carboxylase] Ligase, Mitochondrial" (BACCLm), EC 6.2.1.11, 6.3.4.10, 6.3.4.11, 6.3.4.15, 6.3.4.9
   Hydrogen Ion + ATP + Biotin -> Pyrophosphate + Biotinyl-5'-AMP  (mitochondrion)
   Genes: HLCS

6. Apocarboxylase Formation (APOCF)
   L-Lysine + Apocarboxlase (No Lys Residue) -> Hydrogen Ion + H2O + Apoc-Lysine  (cytosol)

7. Holocarboxylase Synthestase (Biotin Protein Ligase) (BTNPL)
   Apoc-Lysine + Biotinyl-5'-AMP -> Hydrogen Ion + AMP + Holocarboxylase (Biotin Covalent Bound To Lys Residue Of Apoc)  (cytosol)
   Genes: HLCS

8. Proteolysis of ApoC-Lys-Biotin (APOC_LYS_BTNP)
   H2O + Holocarboxylase (Biotin Covalent Bound To Lys Residue Of Apoc) -> Apocarboxlase (No Lys Residue) + Biocytin  (cytosol)

9. Biotinidase (Biotin) (BTND1), EC 3.5.1.12
   H2O + Biocytin -> L-Lysine + Biotin  (cytosol)
   Genes: BTD

10. Biotin-[Acetyl Coenzyme A-Carboxylase] Ligase (BACCL), EC 6.2.1.11, 6.3.4.10, 6.3.4.11, 6.3.4.15, 6.3.4.9
   Hydrogen Ion + ATP + Biotin -> Pyrophosphate + Biotinyl-5'-AMP  (cytosol)
   Genes: HLCS